Pyrimidine catabolism in Escherichia coli KTE20
Subsystem of AGORA2 Escherichia coli KTE20, a genome-scale metabolic model of Escherichia coli KTE20, version 2.01. It holds 16 reactions and 19 genes.

reaction | equation | compartment | EC | gene rule | PMID
2DOHMC5DPT: ATP:2-deoxy-5-hydroxymethylcytidine-5-diphosphate phosphotransferase | 2-Deoxy-5-hydroxymethylcytidine-5-diphosphate + ATP <=> 2-Deoxy-5-hydroxymethylcytidine-5-triphosphate + ADP | cytosol | - | WP_000963837.1 | -
CSND: Cytosine Deaminase | cytosine + H2O + H+ => Ammonium + uracil | cytosol | 3.5.4.1 | WE7_RS23505 or WP_001314516.1 | -
PYNP2r: Pyrimidine-Nucleoside Phosphorylase (Uracil) | phosphate + Uridine <=> alpha-D-Ribose 1-phosphate + uracil | cytosol | 2.4.2.2, 2.4.2.3 | WP_000045180.1 or WE7_RS10990 | -
DCTPAH: dCTP aminohydrolase (dUMP-forming) | dCTP + 2 H2O => dUMP + Ammonium + Diphosphate | cytosol | - | WE7_RS20270 or WP_000553553.1 | -
NTD1: 5-Nucleotidase (dUMP) | dUMP + H2O => Deoxyuridine + phosphate | cytosol | 3.1.3.5, 3.1.3.89 | (WE7_RS10380 or WE7_RS22815) or WE7_RS17365 | -
DHPM1: Dihydropyrimidinase (5, 6-Dihydrouracil) | 5,6-dihydrouracil + H2O => N-carbamoyl-beta-alaninate + H+ | cytosol | 3.5.2.2 | WE7_RS08835 | -
DHPM2: Dihydropyrimidinase (Dihydrothymine) | 5,6-dihydrothymine + H2O => 3-Ureidoisobutyrate + H+ | cytosol | 3.5.2.2 | WE7_RS08835 | -
DUTPDP: DUTP Diphosphatase | dUTP + H2O => dUMP + H+ + Diphosphate | cytosol | 3.6.1.-, 3.6.1.23, 3.6.1.9 | (WP_000976070.1 or WE7_RS12270) or (WE7_RS15140 or WP_001309379.1 or WP_001305111.1) | -
MCSNAH1r: 5-Methylcytosine aminohydrolase | 5-Methylcytosine + H2O + H+ => Ammonium + Thymine | cytosol | 3.5.4.1 | WE7_RS23505 or WP_001314516.1 | -
TMDPP: Thymidine Phosphorylase | phosphate + Thymidine <=> 2-Deoxy-D-ribose 1-phosphate + Thymine | cytosol | 2.4.2.2, 2.4.2.4 | WE7_RS25445 or WP_000477811.1 | -
NTD2: 5-Nucleotidase (UMP) | H2O + UMP => phosphate + Uridine | cytosol | 3.1.3.5 | WE7_RS10380 or WE7_RS22815 | -
NTD3: 5-Nucleotidase (dCMP) | dCMP + H2O => Deoxycytidine + phosphate | cytosol | 3.1.3.5, 3.1.3.89 | WE7_RS22815 or WE7_RS10380 | -
DCYTD: Deoxycytidine Deaminase | Deoxycytidine + H2O + H+ => Deoxyuridine + Ammonium | cytosol | 3.5.4.5 | (WP_000553553.1 or WE7_RS20270) or WE7_RS22555 | -
NTD4: 5-Nucleotidase (CMP) | CMP + H2O => Cytidine + phosphate | cytosol | 3.1.3.5, 3.1.3.91 | WE7_RS22815 or WE7_RS10380 | -
CYTD: Cytidine Deaminase | Cytidine + H2O + H+ => Ammonium + Uridine | cytosol | 3.5.4.5 | (WE7_RS20270 or WP_000553553.1) or WE7_RS22555 | -
NTD5: 5-Nucleotidase (dTMP) | dTMP + H2O => phosphate + Thymidine | cytosol | 3.1.3.35, 3.1.3.5, 3.1.3.89 | WE7_RS22815 or WE7_RS10380 | -

Genes: WP_000963837.1, WE7_RS23505, WP_001314516.1, WE7_RS20270, WP_000553553.1, WE7_RS22555, WE7_RS08835, WP_000976070.1, WE7_RS12270, WE7_RS15140, WP_001309379.1, WP_001305111.1, WE7_RS10380, WE7_RS22815, WE7_RS17365, WP_000045180.1, WE7_RS10990, WE7_RS25445, WP_000477811.1